Pantothenate and CoA biosynthesis in an organism or community that the file does not name
Subsystem of gapfilled_cpd00003_c0 (C-CoMP-STC/GEM-mit1002), a genome-scale metabolic model of an organism or community that the file does not name. It holds 15 reactions and 12 genes.
The model file names no subsystems; reactions are grouped by the subsystem or pathway that their identifiers have in BiGG, VMH, KEGG or MetaCyc, so a group may be only a fragment of its pathway.

1. ATP:pantothenate 4'-phosphotransferase (rxn12510_c0), EC 2.7.1.33
   ATP + PAN → ADP + H+ + 4-phosphopantothenate  (cytosol)
   Genes: 3422

2. (R)-4'-Phosphopantothenate:L-cysteine ligase (rxn09177_c0), EC 6.3.2.5
   CTP + L-Cysteine + 4-phosphopantothenate → PPi + CMP + 2 H+ + (R)-4'-Phosphopantothenoyl-L-cysteine  (cytosol)
   Genes: 44

3. N-[(R)-4'-Phosphopantothenoyl]-L-cysteine carboxy-lyase (rxn02341_c0), EC 4.1.1.36
   H+ + (R)-4'-Phosphopantothenoyl-L-cysteine → CO2 + Phosphopantetheine  (cytosol)
   Genes: 44

4. ATP:pantetheine-4'-phosphate adenylyltransferase (rxn02175_c0), EC 2.7.7.3
   ATP + Phosphopantetheine → PPi + Dephospho-CoA  (cytosol)
   Genes: 54

5. ATP:dephospho-CoA 3'-phosphotransferase (rxn00100_c0), EC 2.7.1.24
   ATP + Dephospho-CoA → ADP + CoA + H+  (cytosol)
   Genes: 2909

6. (R)-4'-Phosphopantothenate:L-cysteine ligase (rxn12512_c0), EC 6.3.2.5, 6.3.2.51
   ATP + L-Cysteine + 4-phosphopantothenate → PPi + AMP + 2 H+ + (R)-4'-Phosphopantothenoyl-L-cysteine  (cytosol)
   Genes: 44

7. ATP:pantothenate 4'-phosphotransferase (rxn03047_c0), EC 2.7.1.33
   ATP + N-Pantothenoylcysteine → ADP + H+ + (R)-4'-Phosphopantothenoyl-L-cysteine  (cytosol)
   Genes: 3422

8. (R)-Pantoate:NADP+ 2-oxidoreductase (rxn01790_c0), EC 1.1.1.169
   NADP + Pantoate ⇌ NADPH + H+ + 2-Dehydropantoate  (cytosol)
   Genes: 1304 or 1183 or 1998

9. 5,10-Methylenetetrahydrofolate:3-methyl-2-oxobutanoate hydroxymethyltransferase (rxn00912_c0), EC 2.1.2.11
   H2O + 3-Methyl-2-oxobutanoate + 5-10-Methylenetetrahydrofolate ⇌ Tetrahydrofolate + 2-Dehydropantoate  (cytosol)
   Genes: 3573

10. ATP:pantothenate 4'-phosphotransferase (rxn02128_c0), EC 2.7.1.33, 2.7.1.34
   ATP + Pantetheine → ADP + H+ + Phosphopantetheine  (cytosol)
   Genes: 3422

11. pyruvate:pyruvate acetaldehydetransferase (decarboxylating) (rxn00003_c0), EC 2.2.1.6
   2 Pyruvate + H+ → CO2 + ALCTT  (cytosol)

12. 2,3-Dihydroxy-3-methylbutanoate:NADP+ oxidoreductase (isomerizing) (rxn02186_c0), EC 1.1.1.86
   NADPH + H+ + ALCTT ⇌ NADP + 2,3-Dihydroxy-isovalerate  (cytosol)
   Genes: 3924

13. 2,3-Dihydroxy-3-methylbutanoate hydro-lyase (rxn00898_c0), EC 4.2.1.9
   2,3-Dihydroxy-isovalerate → H2O + 3-Methyl-2-oxobutanoate  (cytosol)
   Genes: 3920

14. [Acyl-carrier-protein] 4'-pantetheine-phosphohydrolase (rxn06022_c0), EC 3.1.4.14
   H2O + ACP → 2 H+ + Phosphopantetheine + apo-ACP  (cytosol)
   Genes: 2434

15. CoA:apo-[acyl-carrier-protein] pantetheinephosphotransferase (rxn06023_c0), EC 2.7.8.-, 2.7.8.7
   CoA + apo-ACP ⇌ Adenosine 3-5-bisphosphate + ACP  (cytosol)
   Genes: 772

Genes: 44, 3920, 2909, 54, 2434, 772, 3422, 1304, 1183, 1998, 3573, 3924